De Novo Triacylglycerol Biosynthesis TG(20:1(11Z)/20:3(5Z,8Z,11Z)/22:1(13Z)) (SMP0022757, PW023632)

Organism: Homo sapiens
Category: Metabolic

Summary:
A triglyceride (TG, triacylglycerol, TAG, or triacylglyceride) is an ester derived from glycerol and three fatty acids. Triglycerides are the main constituents of body fat in humans and other animals, as well as vegetable fat. They are also present in the blood to enable the bidirectional transference of adipose fat and blood glucose from the liver, and are a major component of human skin oils. (Wikipedia) De novo biosynthesis of triglycerides is also known as the phosphatidic acid pathway, and it is mainly associated with the liver and adipose tissue. All membrane-localized enzymes are coloured dark green in the image. First, dihydroxyacetone phosphate (or glycerone phosphate) from glycolysis is used by the cytosolic enzyme glycerol-3-phosphate dehydrogenase [NAD(+)] to synthesize sn-glycerol 3-phosphate. Second, the mitochondrial outer membrane enzyme glycerol-3-phosphate acyltransferase esterifies an acyl-group to the sn-1 position of sn-glycerol 3-phosphate to form 1-acyl-sn-glycerol 3-phosphate (lysophosphatidic acid or LPA). The next three steps are localized to the endoplasmic reticulum membrane. The enzyme 1-acyl-sn-glycerol-3-phosphate acyltransferase converts LPA into phosphatidic acid (1,2-diacyl-sn-glycerol 3-phosphate) by esterifying an acyl-group to the sn-2 position of the glycerol backbone. Next, magnesium-dependent phosphatidate phosphatase catalyzes the conversion of phosphatidic acid into diacylglycerol. Last, the enzyme diacylglycerol O-acyltransferase synthesizes triacylglycerol from diacylglycerol and a fatty acyl-CoA.

Proteins:
Glycerol-3-phosphate acyltransferase 1, mitochondrial (GPAM, Q9HCL2); Glycerol-3-phosphate dehydrogenase [NAD(+)], cytoplasmic (GPD1, P21695); 1-acyl-sn-glycerol-3-phosphate acyltransferase alpha (AGPAT1, Q99943); Diacylglycerol O-acyltransferase 1 (DGAT1, O75907); Phosphatidate phosphatase LPIN1 (LPIN1, Q14693)

Metabolites:
Coenzyme A; DG(20:1(11Z)/20:3(5Z,8Z,11Z)/0:0); Dihydroxyacetone phosphate; Erucoyl-CoA; Glycerol 3-phosphate; Gondoyl-CoA; Hydrogen Ion; LPA(20:1(11Z)/0:0); Meadoyl-CoA; NAD; NADH; PA(20:1(11Z)/20:3(5Z,8Z,11Z)); Phosphate; TG(20:1(11Z)/20:3(5Z,8Z,11Z)/22:1(13Z)); Water

Reactions and transport:
1. NADH + Dihydroxyacetone phosphate + Hydrogen Ion => NAD + Glycerol 3-phosphate; catalysed by Glycerol-3-phosphate dehydrogenase [NAD(+)], cytoplasmic (GPD1)
2. Gondoyl-CoA + Glycerol 3-phosphate => Coenzyme A + LPA(20:1(11Z)/0:0); catalysed by Glycerol-3-phosphate acyltransferase 1, mitochondrial (GPAM)
3. LPA(20:1(11Z)/0:0) + Meadoyl-CoA => Coenzyme A + PA(20:1(11Z)/20:3(5Z,8Z,11Z)); catalysed by 1-acyl-sn-glycerol-3-phosphate acyltransferase alpha (AGPAT1)
4. Water + PA(20:1(11Z)/20:3(5Z,8Z,11Z)) => DG(20:1(11Z)/20:3(5Z,8Z,11Z)/0:0) + Phosphate; catalysed by Phosphatidate phosphatase LPIN1 (LPIN1)
5. DG(20:1(11Z)/20:3(5Z,8Z,11Z)/0:0) + Erucoyl-CoA => Coenzyme A + TG(20:1(11Z)/20:3(5Z,8Z,11Z)/22:1(13Z)); catalysed by Diacylglycerol O-acyltransferase 1 (DGAT1)

Linked pathways:
Glycolysis via Dihydroxyacetone phosphate

References:
PMID 18238778, PMID 21873652, PMID 16214399, PMID 8944226, PMID 24549054, PMID 7772607, PMID 14702039, PMID 17974005